community_ESG (SophiaSantos/DesignOptimizationMicrobialCommunities): Reactions with no subsystem (part 10 of 12)
Organism: an organism or community that the file does not name
1511 reactions.

reaction | equation | compartment | EC | gene rule | PMID
R05146__cytop_sazorense: Dodecanoyl-[acyl-carrier protein] + KDO2-lipid IVA => Lauroyl-KDO2-lipid IV(A) + Acyl-carrier protein (sazorense) | Dodecanoyl-[acyl-carrier protein] (sazorense) + KDO2-lipid IVA (sazorense) => Lauroyl-KDO2-lipid IV(A) (sazorense) + Acyl-carrier protein (sazorense) | cytoplasmic (sazorense) | - | - | -
R05075__cytop_sazorense: Tetradecanoyl-[acp] + Lauroyl-KDO2-lipid IV(A) => KDO2-lipid A + Acyl-carrier protein (sazorense) | Lauroyl-KDO2-lipid IV(A) (sazorense) + Tetradecanoyl-[acp] (sazorense) => KDO2-lipid A (sazorense) + Acyl-carrier protein (sazorense) | cytoplasmic (sazorense) | - | - | -
e_Cell_Wall__cytop_sazorense: 0.1773 ADP-L-glycero-beta-D-manno-heptose + 0.1773 KDO2-LipidA + 0.2568 Undecaprenyl-diphospho-N-acetylmuramoyl-(N-acetylglucosamine)-L-alanyl-D-glutamyl-meso-2,6-diaminopimeloyl-D-alanyl-D-alanine => 1 e-Cell-Wall (sazorense) | 0.1773 ADP-L-glycero-beta-D-manno-heptose (sazorense) + 0.2568 Undecaprenyl-diphospho-N-acetylmuramoyl-(N-acetylglucosamine)-L-alanyl-D-glutamyl-meso-2,6-diaminopimeloyl-D-alanyl-D-alanine (sazorense) + 0.1773 KDO2-lipid A (sazorense) => e-Cell-Wall (sazorense) | cytoplasmic (sazorense) | - | - | -
R01229__cytop_sazorense: Guanine + 5-Phospho-alpha-D-ribose 1-diphosphate => GMP + Diphosphate (sazorense) | Diphosphate (sazorense) + GMP (sazorense) => Guanine (sazorense) + 5-Phospho-alpha-D-ribose 1-diphosphate (sazorense) | cytoplasmic (sazorense) | - | - | -
R02147__cytop_sazorense: Guanosine + Orthophosphate <=> Guanine + alpha-D-Ribose 1-phosphate (sazorense) | Guanosine (sazorense) + Orthophosphate (sazorense) <=> alpha-D-Ribose 1-phosphate (sazorense) + Guanine (sazorense) | cytoplasmic (sazorense) | - | - | -
R02295__cytop_sazorense: Nicotinate D-ribonucleoside + Orthophosphate <=> Nicotinate + alpha-D-Ribose 1-phosphate + H+ (sazorense) | Nicotinate D-ribonucleoside (sazorense) + Orthophosphate (sazorense) <=> alpha-D-Ribose 1-phosphate (sazorense) + H+ (sazorense) + Nicotinate (sazorense) | cytoplasmic (sazorense) | - | - | -
R10152__cytop_sazorense: Hydrogen sulfide +Ubiquinone => Polysulfide + Ubiquinol (sazorense) | Ubiquinone (sazorense) + 2 H+ (sazorense) + 4 Hydrogen sulfide (sazorense) => Ubiquinol (sazorense) + Polysulfide (sazorense) | cytoplasmic (sazorense) | - | - | -
R10390__cytop_sazorense: Hydrogen + Polysulfide => 4 Hydrogen sulfide + 2 H+ (sazorense) | Polysulfide (sazorense) + Hydrogen (sazorense) => 2 H+ (sazorense) + 4 Hydrogen sulfide (sazorense) | cytoplasmic (sazorense) | - | - | -
R00897__cytop_sazorense: O-Acetyl-L-serine + Hydrogen sulfide => L-Cysteine + Acetate (sazorense) | O-Acetyl-L-serine (sazorense) + Hydrogen sulfide (sazorense) => L-Cysteine (sazorense) + Acetate (sazorense) | cytoplasmic (sazorense) | - | - | -
R00316__cytop_sazorense: ATP + Acetate => Diphosphate + Acetyl adenylate (sazorense) | Acetate (sazorense) + ATP (sazorense) => Diphosphate (sazorense) + Acetyl adenylate (sazorense) | cytoplasmic (sazorense) | - | - | -
R00236__cytop_sazorense: Acetyl adenylate + CoA => AMP + Acetyl-CoA (sazorense) | CoA (sazorense) + Acetyl adenylate (sazorense) => AMP (sazorense) + Acetyl-CoA (sazorense) | cytoplasmic (sazorense) | - | - | -
R07399__cytop_sazorense: Acetyl-CoA + Pyruvate + H2O <=> (R)-2-Methylmalate + CoA (sazorense) | H2O (sazorense) + Pyruvate (sazorense) + Acetyl-CoA (sazorense) <=> (R)-2-Methylmalate (sazorense) + CoA (sazorense) | cytoplasmic (sazorense) | - | - | -
R03896__cytop_sazorense: (R)-2-Methylmalate <=> 2-Methylmaleate + H2O (sazorense) | (R)-2-Methylmalate (sazorense) <=> 2-Methylmaleate (sazorense) + H2O (sazorense) | cytoplasmic (sazorense) | - | - | -
R03898__cytop_sazorense: 2-Methylmaleate + H2O <=> D-erythro-3-Methylmalate (sazorense) | 2-Methylmaleate (sazorense) + H2O (sazorense) <=> D-erythro-3-Methylmalate (sazorense) | cytoplasmic (sazorense) | - | - | -
R00994__cytop_sazorense: D-erythro-3-Methylmalate + NAD+ <=> 2-Oxobutanoate + CO2 + NADH + H+ (sazorense) | D-erythro-3-Methylmalate (sazorense) + NAD+ (sazorense) <=> 2-Oxobutanoate (sazorense) + CO2 (sazorense) + NADH (sazorense) + H+ (sazorense) | cytoplasmic (sazorense) | - | - | -
R04673__cytop_sazorense: 2-Oxobutanoate + 2-(alpha-Hydroxyethyl)thiamine diphosphate => (S)-2-Aceto-2-hydroxybutanoate + Thiamin diphosphate (sazorense) | 2-Oxobutanoate (sazorense) + 2-(alpha-Hydroxyethyl)thiamine diphosphate (sazorense) => (S)-2-Aceto-2-hydroxybutanoate (sazorense) + Thiamin diphosphate (sazorense) | cytoplasmic (sazorense) | - | - | -
R05069__cytop_sazorense: (S)-2-Aceto-2-hydroxybutanoate <=> (R)-3-Hydroxy-3-methyl-2-oxopentanoate (sazorense) | (S)-2-Aceto-2-hydroxybutanoate (sazorense) <=> (R)-3-Hydroxy-3-methyl-2-oxopentanoate (sazorense) | cytoplasmic (sazorense) | - | - | -
R05068__cytop_sazorense: (R)-3-Hydroxy-3-methyl-2-oxopentanoate + NADPH + H+ <=> (R)-2,3-Dihydroxy-3-methylpentanoate + NADP+ (sazorense) | NADPH (sazorense) + (R)-3-Hydroxy-3-methyl-2-oxopentanoate (sazorense) + H+ (sazorense) <=> NADP+ (sazorense) + (R)-2,3-Dihydroxy-3-methylpentanoate (sazorense) | cytoplasmic (sazorense) | - | - | -
R05070__cytop_sazorense: (R)-2,3-Dihydroxy-3-methylpentanoate => (S)-3-Methyl-2-oxopentanoic acid + H2O (sazorense) | (R)-2,3-Dihydroxy-3-methylpentanoate (sazorense) => (S)-3-Methyl-2-oxopentanoic acid (sazorense) + H2O (sazorense) | cytoplasmic (sazorense) | - | - | -
R02199__cytop_sazorense: (S)-3-Methyl-2-oxopentanoic acid + L-Glutamate <=> L-Isoleucine + 2-Oxoglutarate (sazorense) | (S)-3-Methyl-2-oxopentanoic acid (sazorense) + L-Glutamate (sazorense) <=> L-Isoleucine (sazorense) + 2-Oxoglutarate (sazorense) | cytoplasmic (sazorense) | - | - | -
R10991__cytop_sazorense: (S)-2-Aminobutanoate + 2-Oxoglutarate <=> 2-Oxobutanoate + L-Glutamate (sazorense) | (S)-2-Aminobutanoate (sazorense) + 2-Oxoglutarate (sazorense) <=> 2-Oxobutanoate (sazorense) + L-Glutamate (sazorense) | cytoplasmic (sazorense) | - | - | -
R08648__cytop_sazorense: Pyruvate + 2-Oxobutanoate => (S)-2-Aceto-2-hydroxybutanoate + CO2 (sazorense) | 2-Oxobutanoate (sazorense) + Pyruvate (sazorense) => (S)-2-Aceto-2-hydroxybutanoate (sazorense) + CO2 (sazorense) | cytoplasmic (sazorense) | - | - | -
R10992__cytop_sazorense: L-Alanine + 2-Oxobutanoate <=> Pyruvate + (S)-2-Aminobutanoate (sazorense) | 2-Oxobutanoate (sazorense) + L-Alanine (sazorense) <=> (S)-2-Aminobutanoate (sazorense) + Pyruvate (sazorense) | cytoplasmic (sazorense) | - | - | -
R00014__cytop_sazorense: Pyruvate + Thiamin diphosphate => 2-(alpha-Hydroxyethyl)thiamine diphosphate + CO2 (sazorense) | Thiamin diphosphate (sazorense) + Pyruvate (sazorense) => 2-(alpha-Hydroxyethyl)thiamine diphosphate (sazorense) + CO2 (sazorense) | cytoplasmic (sazorense) | - | - | -
R00344__cytop_sazorense: ATP + Pyruvate + HCO3- => ADP + Orthophosphate + Oxaloacetate (sazorense) | ATP (sazorense) + HCO3- (sazorense) + Pyruvate (sazorense) + H+ (sazorense) => ADP (sazorense) + Orthophosphate (sazorense) + Oxaloacetate (sazorense) | cytoplasmic (sazorense) | - | - | -
R00355__cytop_sazorense: L-Aspartate + 2-Oxoglutarate <=> Oxaloacetate + L-Glutamate (sazorense) | L-Aspartate (sazorense) + 2-Oxoglutarate (sazorense) <=> Oxaloacetate (sazorense) + L-Glutamate (sazorense) | cytoplasmic (sazorense) | - | - | -
R00260__cytop_sazorense: L-Glutamate <=> D-Glutamate (sazorense) | L-Glutamate (sazorense) <=> D-Glutamate (sazorense) | cytoplasmic (sazorense) | - | - | -
R01072__cytop_sazorense: L-Glutamine + 5-Phospho-alpha-D-ribose 1-diphosphate + H2O <=> 5-Phosphoribosylamine + Diphosphate + L-Glutamate (sazorense) | L-Glutamine (sazorense) + H2O (sazorense) + 5-Phospho-alpha-D-ribose 1-diphosphate (sazorense) <=> Diphosphate (sazorense) + 5-Phosphoribosylamine (sazorense) + L-Glutamate (sazorense) | cytoplasmic (sazorense) | - | - | -
R00372__cytop_sazorense: Glycine + 2-Oxoglutarate <=> Glyoxylate + L-Glutamate (sazorense) | Glycine (sazorense) + 2-Oxoglutarate (sazorense) <=> Glyoxylate (sazorense) + L-Glutamate (sazorense) | cytoplasmic (sazorense) | - | - | -
R00694__cytop_sazorense: Phenylpyruvate + L-Glutamate <=> L-Phenylalanine + 2-Oxoglutarate (sazorense) | Phenylpyruvate (sazorense) + L-Glutamate (sazorense) <=> L-Phenylalanine (sazorense) + 2-Oxoglutarate (sazorense) | cytoplasmic (sazorense) | - | - | -
R00268__cytop_sazorense: 2-Oxoglutarate + CO2 <=> Oxalosuccinate (sazorense) | CO2 (sazorense) + 2-Oxoglutarate (sazorense) <=> Oxalosuccinate (sazorense) | cytoplasmic (sazorense) | - | - | -
R01899__cytop_sazorense: Oxalosuccinate + NADPH + H+ <=> Isocitrate + NADP+ (sazorense) | Oxalosuccinate (sazorense) + NADPH (sazorense) + H+ (sazorense) <=> NADP+ (sazorense) + Isocitrate (sazorense) | cytoplasmic (sazorense) | - | - | -
R01900__cytop_sazorense: Isocitrate <=> cis-Aconitate + H2O (sazorense) | Isocitrate (sazorense) <=> cis-Aconitate (sazorense) + H2O (sazorense) | cytoplasmic (sazorense) | - | - | -
R01325__cytop_sazorense: cis-Aconitate + H2O <=> Citrate (sazorense) | cis-Aconitate (sazorense) + H2O (sazorense) <=> Citrate (sazorense) | cytoplasmic (sazorense) | - | - | -
R00352__cytop_sazorense: ATP + Citrate + CoA => ADP + Orthophosphate + Acetyl-CoA + Oxaloacetate (sazorense) | CoA (sazorense) + Citrate (sazorense) + ATP (sazorense) => ADP (sazorense) + Orthophosphate (sazorense) + Oxaloacetate (sazorense) + Acetyl-CoA (sazorense) | cytoplasmic (sazorense) | - | - | -
R00586__cytop_sazorense: L-Serine + Acetyl-CoA => O-Acetyl-L-serine + CoA (sazorense) | L-Serine (sazorense) + Acetyl-CoA (sazorense) => O-Acetyl-L-serine (sazorense) + CoA (sazorense) | cytoplasmic (sazorense) | - | - | -
R04859__cytop_sazorense: O-Acetyl-L-serine + Thiosulfate + Thioredoxin + H+ => L-Cysteine + Sulfite + Thioredoxin disulfide + Acetate (sazorense) | O-Acetyl-L-serine (sazorense) + Thiosulfate (sazorense) + Thioredoxin (sazorense) + H+ (sazorense) => L-Cysteine (sazorense) + Acetate (sazorense) + Thioredoxin disulfide (sazorense) + Sulfite (sazorense) | cytoplasmic (sazorense) | - | - | -
R04231__cytop_sazorense: CTP + D-4'-Phosphopantothenate + L-Cysteine => CMP + Diphosphate + (R)-4'-Phosphopantothenoyl-L-cysteine (sazorense) | L-Cysteine (sazorense) + CTP (sazorense) + D-4'-Phosphopantothenate (sazorense) => Diphosphate (sazorense) + CMP (sazorense) + (R)-4'-Phosphopantothenoyl-L-cysteine (sazorense) | cytoplasmic (sazorense) | - | - | -
R03269__cytop_sazorense: (R)-4'-Phosphopantothenoyl-L-cysteine => Pantetheine 4'-phosphate + CO2 (sazorense) | (R)-4'-Phosphopantothenoyl-L-cysteine (sazorense) => CO2 (sazorense) + Pantetheine 4'-phosphate (sazorense) | cytoplasmic (sazorense) | - | - | -
R03035__cytop_sazorense: ATP + Pantetheine 4'-phosphate => Diphosphate + Dephospho-CoA (sazorense) | ATP (sazorense) + Pantetheine 4'-phosphate (sazorense) => Diphosphate (sazorense) + Dephospho-CoA (sazorense) | cytoplasmic (sazorense) | - | - | -
R03036__cytop_sazorense: Dephospho-CoA + H2O => Pantetheine 4'-phosphate + AMP (sazorense) | Dephospho-CoA (sazorense) + H2O (sazorense) => AMP (sazorense) + Pantetheine 4'-phosphate (sazorense) | cytoplasmic (sazorense) | - | - | -
R00130__cytop_sazorense: ATP + Dephospho-CoA => ADP + CoA (sazorense) | Dephospho-CoA (sazorense) + ATP (sazorense) => ADP (sazorense) + CoA (sazorense) | cytoplasmic (sazorense) | - | - | -
R01280__cytop_sazorense: ATP + Hexadecanoic acid + CoA => AMP + Palmitoyl-CoA + Diphosphate (sazorense) | CoA (sazorense) + Hexadecanoic acid (sazorense) + ATP (sazorense) => Diphosphate (sazorense) + Palmitoyl-CoA (sazorense) + AMP (sazorense) | cytoplasmic (sazorense) | - | - | -
R03656__cytop_sazorense: ATP + L-Isoleucine + tRNA(Ile) + H2O <=> AMP + Diphosphate + L-Isoleucyl-tRNA(Ile) (sazorense) | L-Isoleucine (sazorense) + ATP (sazorense) + H2O (sazorense) + tRNA(Ile) (sazorense) <=> Diphosphate (sazorense) + L-Isoleucyl-tRNA(Ile) (sazorense) + AMP (sazorense) | cytoplasmic (sazorense) | - | - | -
R03664__cytop_sazorense: ATP + L-Tryptophan + tRNA(Trp) + H2O <=> AMP + Diphosphate + L-Tryptophanyl-tRNA(Trp) (sazorense) | L-Tryptophan (sazorense) + tRNA(Trp) (sazorense) + ATP (sazorense) + H2O (sazorense) <=> Diphosphate (sazorense) + AMP (sazorense) + L-Tryptophanyl-tRNA(Trp) (sazorense) | cytoplasmic (sazorense) | - | - | -
R05577__cytop_sazorense: tRNA(Asp) + L-Aspartate + ATP + H2O <=> L-Aspartyl-tRNA(Asp) + Diphosphate + AMP (sazorense) | tRNA(Asp) (sazorense) + L-Aspartate (sazorense) + ATP (sazorense) + H2O (sazorense) <=> Diphosphate (sazorense) + L-Aspartyl-tRNA(Asp) (sazorense) + AMP (sazorense) | cytoplasmic (sazorense) | - | - | -
R01870__cytop_sazorense: Orotate + 5-Phospho-alpha-D-ribose 1-diphosphate <=> Orotidine 5'-phosphate + Diphosphate (sazorense) | Orotate (sazorense) + 5-Phospho-alpha-D-ribose 1-diphosphate (sazorense) <=> Diphosphate (sazorense) + Orotidine 5'-phosphate (sazorense) | cytoplasmic (sazorense) | - | - | -
R00965__cytop_sazorense: Orotidine 5'-phosphate => UMP + CO2 (sazorense) | Orotidine 5'-phosphate (sazorense) => CO2 (sazorense) + UMP (sazorense) | cytoplasmic (sazorense) | - | - | -
R00158__cytop_sazorense: ATP + UMP => ADP + UDP (sazorense) | ATP (sazorense) + UMP (sazorense) => UDP (sazorense) + ADP (sazorense) | cytoplasmic (sazorense) | - | - | -
R04606__cytop_sazorense: UDP-2,3-bis(3-hydroxytetradecanoyl)glucosamine + Lipid X <=> UDP + Lipid A disaccharide (sazorense) | Lipid X (sazorense) + UDP-2,3-bis(3-hydroxytetradecanoyl)glucosamine (sazorense) <=> UDP (sazorense) + Lipid A disaccharide (sazorense) | cytoplasmic (sazorense) | - | - | -
R04657__cytop_sazorense: ATP + Lipid A disaccharide <=> ADP + 2,3,2'3'-Tetrakis(3-hydroxytetradecanoyl)-D-glucosaminyl-1,6-beta-D-glucosamine 1,4'-bisphosphate (sazorense) | Lipid A disaccharide (sazorense) + ATP (sazorense) <=> ADP (sazorense) + 2,3,2'3'-Tetrakis(3-hydroxytetradecanoyl)-D-glucosaminyl-1,6-beta-D-glucosamine 1,4'-bisphosphate (sazorense) | cytoplasmic (sazorense) | - | - | -
R05032__cytop_sazorense: Undecaprenyl-diphospho-N-acetylmuramoyl-L-alanyl-D-glutamyl-meso-2,6-diaminopimeloyl-D-alanyl-D-alanine + UDP-N-acetyl-alpha-D-glucosamine <=> Undecaprenyl-diphospho-N-acetylmuramoyl-(N-acetylglucosamine)-L-alanyl-D-glutamyl-meso-2,6-diaminopimeloyl-D-alanyl-D-alanine + UDP (sazorense) | UDP-N-acetyl-alpha-D-glucosamine (sazorense) + Undecaprenyl-diphospho-N-acetylmuramoyl-L-alanyl-D-glutamyl-meso-2,6-diaminopimeloyl-D-alanyl-D-alanine (sazorense) <=> UDP (sazorense) + Undecaprenyl-diphospho-N-acetylmuramoyl-(N-acetylglucosamine)-L-alanyl-D-glutamyl-meso-2,6-diaminopimeloyl-D-alanyl-D-alanine (sazorense) | cytoplasmic (sazorense) | - | - | -
R00156__cytop_sazorense: ATP + UDP => ADP + UTP (sazorense) | UDP (sazorense) + ATP (sazorense) => ADP (sazorense) + UTP (sazorense) | cytoplasmic (sazorense) | - | - | -
e_RNA__cytop_sazorense: 0.6025691466213355 UTP + 1.004087549163714 GTP + 0.7356071148308709 CTP + 0.7424047047382342 ATP => 3.084668515354154 PPI + 1 e-RNA (sazorense) | 0.735607 CTP (sazorense) + 0.602569 UTP (sazorense) + 1.00409 GTP (sazorense) + 0.742405 ATP (sazorense) => 3.08467 Diphosphate (sazorense) + e-RNA (sazorense) | cytoplasmic (sazorense) | - | - | -
R01230__cytop_sazorense: ATP + Xanthosine 5'-phosphate + Ammonia <=> AMP + Diphosphate + GMP (sazorense) | Ammonia (sazorense) + ATP (sazorense) + Xanthosine 5'-phosphate (sazorense) <=> Diphosphate (sazorense) + AMP (sazorense) + GMP (sazorense) | cytoplasmic (sazorense) | - | - | -
R00332__cytop_sazorense: ATP + GMP <=> ADP + GDP (sazorense) | ATP (sazorense) + GMP (sazorense) <=> ADP (sazorense) + GDP (sazorense) | cytoplasmic (sazorense) | - | - | -
R01227__cytop_sazorense: GMP + H2O => Guanosine + Orthophosphate (sazorense) | H2O (sazorense) + GMP (sazorense) => Guanosine (sazorense) + Orthophosphate (sazorense) | cytoplasmic (sazorense) | - | - | -
R12241__cytop_sazorense: Acyl phosphate + sn-Glycerol 3-phosphate <=> 1-Acyl-sn-glycerol 3-phosphate + Orthophosphate (sazorense) | Acyl phosphate (sazorense) + sn-Glycerol 3-phosphate (sazorense) <=> Orthophosphate (sazorense) + 1-Acyl-sn-glycerol 3-phosphate (sazorense) | cytoplasmic (sazorense) | - | - | -
R02760__cytop_sazorense: 2,3-Dehydroacyl-CoA + 1-Acyl-sn-glycerol 3-phosphate + 4 H2O <=> CoA + Phosphatidate + 2 CO2 + 10 H+ (sazorense) | 2,3-Dehydroacyl-CoA (sazorense) + 4 H2O (sazorense) + 1-Acyl-sn-glycerol 3-phosphate (sazorense) <=> Phosphatidate (sazorense) + CoA (sazorense) + 2 CO2 (sazorense) + 10 H+ (sazorense) | cytoplasmic (sazorense) | - | - | -
R00405__cytop_sazorense: ATP + Succinate + CoA <=> ADP + Orthophosphate + Succinyl-CoA (sazorense) | Succinate (sazorense) + CoA (sazorense) + ATP (sazorense) <=> Succinyl-CoA (sazorense) + ADP (sazorense) + Orthophosphate (sazorense) | cytoplasmic (sazorense) | - | - | -
R01150__cytop_sazorense: ATP + 2 D-Alanine <=> ADP + Orthophosphate + D-Alanyl-D-alanine (sazorense) | 2 D-Alanine (sazorense) + ATP (sazorense) <=> ADP (sazorense) + Orthophosphate (sazorense) + D-Alanyl-D-alanine (sazorense) | cytoplasmic (sazorense) | - | - | -
R11527__cytop_sazorense: 1-Acyl-sn-glycerol 3-phosphate + H2O <=> 1-Acylglycerol + Orthophosphate (sazorense) | H2O (sazorense) + 1-Acyl-sn-glycerol 3-phosphate (sazorense) <=> 1-Acylglycerol (sazorense) + Orthophosphate (sazorense) | cytoplasmic (sazorense) | - | - | -
R01351__cytop_sazorense: 1-Acylglycerol + H2O => Glycerol + Hexadecanoic Acid + CO2 + H+ (sazorense) | 1-Acylglycerol (sazorense) + H2O (sazorense) => CO2 (sazorense) + Hexadecanoic acid (sazorense) + Glycerol (sazorense) + H+ (sazorense) | cytoplasmic (sazorense) | - | - | -
R07641__cytop_sazorense: 2 ATP + HCO3- + Ammonia => 2 ADP + Orthophosphate + Carbamoyl phosphate (sazorense) | Ammonia (sazorense) + 2 ATP (sazorense) + HCO3- (sazorense) + H+ (sazorense) => 2 ADP (sazorense) + Orthophosphate (sazorense) + Carbamoyl phosphate (sazorense) | cytoplasmic (sazorense) | - | - | -
R01397__cytop_sazorense: Carbamoyl phosphate + L-Aspartate <=> Orthophosphate + N-Carbamoyl-L-aspartate (sazorense) | L-Aspartate (sazorense) + Carbamoyl phosphate (sazorense) <=> N-Carbamoyl-L-aspartate (sazorense) + Orthophosphate (sazorense) | cytoplasmic (sazorense) | - | - | -
R01993__cytop_sazorense: N-Carbamoyl-L-aspartate <=> (S)-Dihydroorotate + H2O (sazorense) | N-Carbamoyl-L-aspartate (sazorense) <=> H2O (sazorense) + (S)-Dihydroorotate (sazorense) | cytoplasmic (sazorense) | - | - | -
R01867__cytop_sazorense: (S)-Dihydroorotate + Fumarate <=> Orotate + Succinate (sazorense) | Fumarate (sazorense) + (S)-Dihydroorotate (sazorense) <=> Orotate (sazorense) + Succinate (sazorense) | cytoplasmic (sazorense) | - | - | -
R10949__cytop_sazorense: Ammonia + Carboxyphosphate <=> Carbamate + Orthophosphate (sazorense) | Carboxyphosphate (sazorense) + Ammonia (sazorense) <=> Orthophosphate (sazorense) + Carbamate (sazorense) | cytoplasmic (sazorense) | - | - | -
R01395__cytop_sazorense: ATP + Carbamate => ADP + Carbamoyl phosphate (sazorense) | ATP (sazorense) + Carbamate (sazorense) => ADP (sazorense) + Carbamoyl phosphate (sazorense) | cytoplasmic (sazorense) | - | - | -
R01398__cytop_sazorense: Carbamoyl phosphate + L-Ornithine <=> Orthophosphate + L-Citrulline (sazorense) | L-Ornithine (sazorense) + Carbamoyl phosphate (sazorense) <=> L-Citrulline (sazorense) + Orthophosphate (sazorense) | cytoplasmic (sazorense) | - | - | -
R03460__cytop_sazorense: Phosphoenolpyruvate + Shikimate 3-phosphate <=> Orthophosphate + 5-O-(1-Carboxyvinyl)-3-phosphoshikimate (sazorense) | Phosphoenolpyruvate (sazorense) + Shikimate 3-phosphate (sazorense) <=> 5-O-(1-Carboxyvinyl)-3-phosphoshikimate (sazorense) + Orthophosphate (sazorense) | cytoplasmic (sazorense) | - | - | -
R01714__cytop_sazorense: 5-O-(1-Carboxyvinyl)-3-phosphoshikimate => Chorismate + Orthophosphate (sazorense) | 5-O-(1-Carboxyvinyl)-3-phosphoshikimate (sazorense) => Orthophosphate (sazorense) + Chorismate (sazorense) | cytoplasmic (sazorense) | - | - | -
R01715__cytop_sazorense: Chorismate => Prephenate (sazorense) | Chorismate (sazorense) => Prephenate (sazorense) | cytoplasmic (sazorense) | - | - | -
R01373__cytop_sazorense: Prephenate <=> Phenylpyruvate + H2O + CO2 (sazorense) | Prephenate (sazorense) <=> Phenylpyruvate (sazorense) + CO2 (sazorense) + H2O (sazorense) | cytoplasmic (sazorense) | - | - | -
R01728__cytop_sazorense: Prephenate + NAD+ => 3-(4-Hydroxyphenyl)pyruvate + CO2 + NADH + H+ (sazorense) | NAD+ (sazorense) + Prephenate (sazorense) => 3-(4-Hydroxyphenyl)pyruvate (sazorense) + CO2 (sazorense) + NADH (sazorense) + H+ (sazorense) | cytoplasmic (sazorense) | - | - | -
R00734__cytop_sazorense: 3-(4-Hydroxyphenyl)pyruvate + L-Glutamate <=> L-Tyrosine + 2-Oxoglutarate (sazorense) | 3-(4-Hydroxyphenyl)pyruvate (sazorense) + L-Glutamate (sazorense) <=> 2-Oxoglutarate (sazorense) + L-Tyrosine (sazorense) | cytoplasmic (sazorense) | - | - | -
R01214__cytop_sazorense: 3-Methyl-2-oxobutanoic acid + L-Glutamate <=> L-Valine + 2-Oxoglutarate (sazorense) | L-Glutamate (sazorense) + 3-Methyl-2-oxobutanoic acid (sazorense) <=> L-Valine (sazorense) + 2-Oxoglutarate (sazorense) | cytoplasmic (sazorense) | - | - | -
R01155__cytop_sazorense: Putrescine + 2-Oxoglutarate <=> 4-Aminobutyraldehyde + L-Glutamate (sazorense) | Putrescine (sazorense) + 2-Oxoglutarate (sazorense) <=> 4-Aminobutyraldehyde (sazorense) + L-Glutamate (sazorense) | cytoplasmic (sazorense) | - | - | -
R03651__cytop_sazorense: ATP + L-Glutamate + tRNA(Gln) + H2O <=> AMP + Diphosphate + L-Glutamyl-tRNA(Gln) (sazorense) | ATP (sazorense) + H2O (sazorense) + L-Glutamate (sazorense) + tRNA(Gln) (sazorense) => Diphosphate (sazorense) + AMP (sazorense) + L-Glutamyl-tRNA(Gln) (sazorense) | cytoplasmic (sazorense) | - | - | -
R03905__cytop_sazorense: L-Glutamyl-tRNA(Gln) + L-Glutamine + ATP + H2O <=> Glutaminyl-tRNA + L-Glutamate + Orthophosphate + ADP (sazorense) | L-Glutamine (sazorense) + L-Glutamyl-tRNA(Gln) (sazorense) + ATP (sazorense) + H2O (sazorense) <=> Glutaminyl-tRNA (sazorense) + ADP (sazorense) + Orthophosphate (sazorense) + L-Glutamate (sazorense) | cytoplasmic (sazorense) | - | - | -
R03243__cytop_sazorense: 3-(Imidazol-4-yl)-2-oxopropyl phosphate + L-Glutamate <=> L-Histidinol phosphate + 2-Oxoglutarate (sazorense) | 3-(Imidazol-4-yl)-2-oxopropyl phosphate (sazorense) + L-Glutamate (sazorense) <=> L-Histidinol phosphate (sazorense) + 2-Oxoglutarate (sazorense) | cytoplasmic (sazorense) | - | - | -
R01090__cytop_sazorense: 4-Methyl-2-oxopentanoate + L-Glutamate <=> L-Leucine + 2-Oxoglutarate (sazorense) | 4-Methyl-2-oxopentanoate (sazorense) + L-Glutamate (sazorense) <=> L-Leucine (sazorense) + 2-Oxoglutarate (sazorense) | cytoplasmic (sazorense) | - | - | -
R00248__cytop_sazorense: 2-Oxoglutarate + Ammonia + NADPH + H+ => L-Glutamate + NADP+ + H2O (sazorense) | NADPH (sazorense) + Ammonia (sazorense) + 2-Oxoglutarate (sazorense) + H+ (sazorense) => NADP+ (sazorense) + H2O (sazorense) + L-Glutamate (sazorense) | cytoplasmic (sazorense) | - | - | -
R02237__cytop_sazorense: ATP + Dihydropteroate + L-Glutamate => ADP + Orthophosphate + Dihydrofolate (sazorense) | Dihydropteroate (sazorense) + ATP (sazorense) + L-Glutamate (sazorense) => ADP (sazorense) + Orthophosphate (sazorense) + Dihydrofolate (sazorense) | cytoplasmic (sazorense) | - | - | -
R00939__cytop_sazorense: Dihydrofolate + NADPH + H+ => Tetrahydrofolate + NADP+ (sazorense) | NADPH (sazorense) + Dihydrofolate (sazorense) + H+ (sazorense) => NADP+ (sazorense) + Tetrahydrofolate (sazorense) | cytoplasmic (sazorense) | - | - | -
R07763__cytop_sazorense: 3-Oxostearoyl-[acp] + NADPH + H+ <=> (R)-3-Hydroxyoctadecanoyl-[acp] + NADP+ (sazorense) | NADPH (sazorense) + 3-Oxostearoyl-[acp] (sazorense) + H+ (sazorense) <=> NADP+ (sazorense) + (R)-3-Hydroxyoctadecanoyl-[acp] (sazorense) | cytoplasmic (sazorense) | - | - | -
R07764__cytop_sazorense: (R)-3-Hydroxyoctadecanoyl-[acp] <=> (2E)-Octadecenoyl-[acp] + H2O (sazorense) | (R)-3-Hydroxyoctadecanoyl-[acp] (sazorense) <=> (2E)-Octadecenoyl-[acp] (sazorense) + H2O (sazorense) | cytoplasmic (sazorense) | - | - | -
R07765__cytop_sazorense: (2E)-Octadecenoyl-[acp] + NADH + H+ <=> Octadecanoyl-[acyl-carrier protein] + NAD+ (sazorense) | (2E)-Octadecenoyl-[acp] (sazorense) + NADH (sazorense) + H+ (sazorense) <=> Octadecanoyl-[acyl-carrier protein] (sazorense) + NAD+ (sazorense) | cytoplasmic (sazorense) | - | - | -
R03370__cytop_sazorense: Octadecanoyl-[acyl-carrier protein] + 2 Reduced ferredoxin => Oleoyl-[acyl-carrier protein] + 2 Oxidized ferredoxin + 2 H+ (sazorense) | Octadecanoyl-[acyl-carrier protein] (sazorense) + 2 Reduced ferredoxin (sazorense) => Oleoyl-[acyl-carrier protein] (sazorense) + 2 Oxidized ferredoxin (sazorense) + 2 H+ (sazorense) | cytoplasmic (sazorense) | - | - | -
R01197__cytop_sazorense: 2 Reduced ferredoxin + Succinyl-CoA + CO2 + 2 H+ => 2 Oxidized ferredoxin + 2-Oxoglutarate + CoA (sazorense) | Succinyl-CoA (sazorense) + 2 Reduced ferredoxin (sazorense) + CO2 (sazorense) + 2 H+ (sazorense) => CoA (sazorense) + 2 Oxidized ferredoxin (sazorense) + 2-Oxoglutarate (sazorense) | cytoplasmic (sazorense) | - | - | -
R00267__cytop_sazorense: 2-Oxoglutarate + CO2 + NADPH + H+ <=> Isocitrate + NADP+ (sazorense) | NADPH (sazorense) + CO2 (sazorense) + 2-Oxoglutarate (sazorense) + H+ (sazorense) <=> NADP+ (sazorense) + Isocitrate (sazorense) | cytoplasmic (sazorense) | - | - | -
R04543__cytop_sazorense: 3-Oxohexadecanoyl-[acp] + NADPH + H+ <=> (3R)-3-Hydroxypalmitoyl-[acyl-carrier protein] + NADP+ (sazorense) | NADPH (sazorense) + 3-Oxohexadecanoyl-[acp] (sazorense) + H+ (sazorense) <=> (3R)-3-Hydroxypalmitoyl-[acyl-carrier protein] (sazorense) + NADP+ (sazorense) | cytoplasmic (sazorense) | - | - | -
R04544__cytop_sazorense: (3R)-3-Hydroxypalmitoyl-[acyl-carrier protein] <=> trans-Hexadec-2-enoyl-[acp] + H2O (sazorense) | (3R)-3-Hydroxypalmitoyl-[acyl-carrier protein] (sazorense) <=> trans-Hexadec-2-enoyl-[acp] (sazorense) + H2O (sazorense) | cytoplasmic (sazorense) | - | - | -
R01220__cytop_sazorense: 5,10-Methenyltetrahydrofolate + NADPH <=> 5,10-Methylenetetrahydrofolate + NADP+ (sazorense) | NADPH (sazorense) + 5,10-Methenyltetrahydrofolate (sazorense) <=> 5,10-Methylenetetrahydrofolate (sazorense) + NADP+ (sazorense) | cytoplasmic (sazorense) | - | - | -
R06613__cytop_sazorense: 5,10-Methylenetetrahydrofolate + dUMP + NADPH + H+ => Tetrahydrofolate + dTMP + NADP+ (sazorense) | 5,10-Methylenetetrahydrofolate (sazorense) + dUMP (sazorense) + NADPH (sazorense) + H+ (sazorense) => dTMP (sazorense) + Tetrahydrofolate (sazorense) + NADP+ (sazorense) | cytoplasmic (sazorense) | - | - | -
R01569__cytop_sazorense: dTMP + H2O => Thymidine + Orthophosphate (sazorense) | dTMP (sazorense) + H2O (sazorense) => Thymidine (sazorense) + Orthophosphate (sazorense) | cytoplasmic (sazorense) | - | - | -
R00660__cytop_sazorense: Phosphoenolpyruvate + UDP-N-acetyl-alpha-D-glucosamine <=> UDP-N-acetyl-3-(1-carboxyvinyl)-D-glucosamine + Orthophosphate (sazorense) | Phosphoenolpyruvate (sazorense) + UDP-N-acetyl-alpha-D-glucosamine (sazorense) <=> Orthophosphate (sazorense) + UDP-N-acetyl-3-(1-carboxyvinyl)-D-glucosamine (sazorense) | cytoplasmic (sazorense) | - | - | -
R09668__cytop_sazorense: 5'-S-Methyl-5'-thioinosine + Orthophosphate => Hypoxanthine + S-Methyl-5-thio-D-ribose 1-phosphate (sazorense) | Orthophosphate (sazorense) + 5'-S-Methyl-5'-thioinosine (sazorense) => Hypoxanthine (sazorense) + S-Methyl-5-thio-D-ribose 1-phosphate (sazorense) | cytoplasmic (sazorense) | - | - | -
R04420__cytop_sazorense: S-Methyl-5-thio-D-ribose 1-phosphate => S-Methyl-5-thio-D-ribulose 1-phosphate (sazorense) | S-Methyl-5-thio-D-ribose 1-phosphate (sazorense) => S-Methyl-5-thio-D-ribulose 1-phosphate (sazorense) | cytoplasmic (sazorense) | - | - | -
R07392__cytop_sazorense: S-Methyl-5-thio-D-ribulose 1-phosphate => 2,3-Diketo-5-methylthiopentyl-1-phosphate + H2O (sazorense) | S-Methyl-5-thio-D-ribulose 1-phosphate (sazorense) => 2,3-Diketo-5-methylthiopentyl-1-phosphate (sazorense) + H2O (sazorense) | cytoplasmic (sazorense) | - | - | -
R07393__cytop_sazorense: 2,3-Diketo-5-methylthiopentyl-1-phosphate => 2-Hydroxy-3-keto-5-methylthiopentenyl-1-phosphate (sazorense) | 2,3-Diketo-5-methylthiopentyl-1-phosphate (sazorense) => 2-Hydroxy-3-keto-5-methylthiopentenyl-1-phosphate (sazorense) | cytoplasmic (sazorense) | - | - | -
R07394__cytop_sazorense: 2-Hydroxy-3-keto-5-methylthiopentenyl-1-phosphate + H2O => 1,2-Dihydroxy-5-(methylthio)pent-1-en-3-one + Orthophosphate (sazorense) | 2-Hydroxy-3-keto-5-methylthiopentenyl-1-phosphate (sazorense) + H2O (sazorense) => 1,2-Dihydroxy-5-(methylthio)pent-1-en-3-one (sazorense) + Orthophosphate (sazorense) | cytoplasmic (sazorense) | - | - | -
R07364__cytop_sazorense: 2 H2O + 1,2-Dihydroxy-5-(methylthio)pent-1-en-3-one => Formate + 4 H+ + 4-Methylthio-2-oxobutanoic acid (sazorense) | 1,2-Dihydroxy-5-(methylthio)pent-1-en-3-one (sazorense) + 2 H2O (sazorense) => 4-Methylthio-2-oxobutanoic acid (sazorense) + 4 H+ (sazorense) + Formate (sazorense) | cytoplasmic (sazorense) | - | - | -
R00134__cytop_sazorense: Formate + NADP+ <=> CO2 + NADPH + H+ (sazorense) | NADP+ (sazorense) + Formate (sazorense) <=> NADPH (sazorense) + CO2 (sazorense) + H+ (sazorense) | cytoplasmic (sazorense) | - | - | -
R03348__cytop_sazorense: Quinolinate + 5-Phospho-alpha-D-ribose 1-diphosphate => Nicotinate D-ribonucleotide + Diphosphate + CO2 (sazorense) | Quinolinate (sazorense) + 5-Phospho-alpha-D-ribose 1-diphosphate (sazorense) + H+ (sazorense) => Diphosphate (sazorense) + CO2 (sazorense) + Nicotinate D-ribonucleotide (sazorense) | cytoplasmic (sazorense) | - | - | -
R03005__cytop_sazorense: ATP + Nicotinate D-ribonucleotide => Diphosphate + Deamino-NAD+ (sazorense) | Nicotinate D-ribonucleotide (sazorense) + ATP (sazorense) => Diphosphate (sazorense) + Deamino-NAD+ (sazorense) | cytoplasmic (sazorense) | - | - | -
R03004__cytop_sazorense: Deamino-NAD+ + H2O => AMP + Nicotinate D-ribonucleotide (sazorense) | Deamino-NAD+ (sazorense) + H2O (sazorense) => AMP (sazorense) + Nicotinate D-ribonucleotide (sazorense) | cytoplasmic (sazorense) | - | - | -
R03346__cytop_sazorense: Nicotinate D-ribonucleotide + H2O => Nicotinate D-ribonucleoside + Orthophosphate (sazorense) | Nicotinate D-ribonucleotide (sazorense) + H2O (sazorense) => Nicotinate D-ribonucleoside (sazorense) + Orthophosphate (sazorense) | cytoplasmic (sazorense) | - | - | -
R01402__cytop_sazorense: 5'-Methylthioadenosine + Orthophosphate => Adenine + S-Methyl-5-thio-D-ribose 1-phosphate (sazorense) | Orthophosphate (sazorense) + 5'-Methylthioadenosine (sazorense) => S-Methyl-5-thio-D-ribose 1-phosphate (sazorense) + Adenine (sazorense) | cytoplasmic (sazorense) | - | - | -
R01561__cytop_sazorense: Adenosine + Orthophosphate <=> Adenine + alpha-D-Ribose 1-phosphate (sazorense) | Adenosine (sazorense) + Orthophosphate (sazorense) <=> alpha-D-Ribose 1-phosphate (sazorense) + Adenine (sazorense) | cytoplasmic (sazorense) | - | - | -
R00189__cytop_sazorense: ATP + Deamino-NAD+ + Ammonia => AMP + Diphosphate + NAD+ (sazorense) | Ammonia (sazorense) + Deamino-NAD+ (sazorense) + ATP (sazorense) => Diphosphate (sazorense) + AMP (sazorense) + NAD+ (sazorense) | cytoplasmic (sazorense) | - | - | -
R01221__cytop_sazorense: Glycine + Tetrahydrofolate + NAD+ => 5,10-Methylenetetrahydrofolate + Ammonia + CO2 + NADH + H+ (sazorense) | Tetrahydrofolate (sazorense) + Glycine (sazorense) + NAD+ (sazorense) => 5,10-Methylenetetrahydrofolate (sazorense) + Ammonia (sazorense) + CO2 (sazorense) + NADH (sazorense) + H+ (sazorense) | cytoplasmic (sazorense) | - | - | -
R04967__cytop_sazorense: trans-Tetradec-2-enoyl-[acp] + NADPH + H+ => Tetradecanoyl-[acp] + NADP+ (sazorense) | trans-Tetradec-2-enoyl-[acp] (sazorense) + NADPH (sazorense) + H+ (sazorense) => NADP+ (sazorense) + Tetradecanoyl-[acp] (sazorense) | cytoplasmic (sazorense) | - | - | -
R04968__cytop_sazorense: Tetradecanoyl-[acp] + Malonyl-[acyl-carrier protein] => 3-Oxohexadecanoyl-[acp] + CO2 + Acyl-carrier protein (sazorense) | Malonyl-[acyl-carrier protein] (sazorense) + Tetradecanoyl-[acp] (sazorense) => CO2 (sazorense) + 3-Oxohexadecanoyl-[acp] (sazorense) + Acyl-carrier protein (sazorense) | cytoplasmic (sazorense) | - | - | -
e_Cofactor__cytop_sazorense: 0.1674 NADP + 0.1674 Putrescine + 0.1674 Riboflavin + 0.1674 Spermidine + 0.1674 Thymidine + 0.1674 FMN + 0.1674 NAD + 0.1674 CoA + 0.1674 FAD + 0.1674 THF + 0.1674 Heme => 1 e-Cofactor (sazorense) | 0.1674 Spermidine (sazorense) + 0.1674 NADP+ (sazorense) + 0.1674 NADPH (sazorense) + 0.1674 Heme (sazorense) + 0.1674 Tetrahydrofolate (sazorense) + 0.1674 FAD (sazorense) + 0.1674 Biotin (sazorense) + 0.1674 NADH (sazorense) + 0.1674 NAD+ (sazorense) + 0.1674 FMN (sazorense) + 0.1674 Putrescine (sazorense) + 0.1674 Thymidine (sazorense) + 0.1674 CoA (sazorense) + 0.1674 S-Adenosyl-L-methionine (sazorense) + 0.1674 Riboflavin (sazorense) => e-Cofactor (sazorense) | cytoplasmic (sazorense) | - | - | -
R01404__cytop_sazorense: Acyl-[acyl-carrier protein] + NADP+ <=> trans-2,3-Dehydroacyl-[acyl-carrier protein] + NADPH + H+ (sazorense) | NADP+ (sazorense) + Acyl-[acyl-carrier protein] (sazorense) <=> NADPH (sazorense) + trans-2,3-Dehydroacyl-[acyl-carrier protein] (sazorense) + H+ (sazorense) | cytoplasmic (sazorense) | - | - | -
R10208__cytop_sazorense: (3R)-3-Hydroxyacyl-[acyl-carrier protein] <=> trans-2,3-Dehydroacyl-[acyl-carrier protein] + H2O (sazorense) | (3R)-3-Hydroxyacyl-[acyl-carrier protein] (sazorense) <=> trans-2,3-Dehydroacyl-[acyl-carrier protein] (sazorense) + H2O (sazorense) | cytoplasmic (sazorense) | - | - | -
R01388__cytop_sazorense: D-Glycerate + NAD+ <=> Hydroxypyruvate + NADH + H+ (sazorense) | NAD+ (sazorense) + D-Glycerate (sazorense) <=> NADH (sazorense) + Hydroxypyruvate (sazorense) + H+ (sazorense) | cytoplasmic (sazorense) | - | - | -
R10146__cytop_sazorense: Sulfite + 3 NADH + 3 H+ <=> Hydrogen sulfide + 3 NAD+ + 3 H2O (sazorense) | Sulfite (sazorense) + 3 NADH (sazorense) + 3 H+ (sazorense) <=> 3 NAD+ (sazorense) + 3 H2O (sazorense) + Hydrogen sulfide (sazorense) | cytoplasmic (sazorense) | - | - | -
R07274__cytop_sazorense: O-Phospho-L-serine + Hydrogen sulfide => L-Cysteine + Orthophosphate (sazorense) | O-Phospho-L-serine (sazorense) + Hydrogen sulfide (sazorense) => L-Cysteine (sazorense) + Orthophosphate (sazorense) | cytoplasmic (sazorense) | - | - | -
R03650__cytop_sazorense: ATP + L-Cysteine + tRNA(Cys) + H2O <=> AMP + Diphosphate + L-Cysteinyl-tRNA(Cys) (sazorense) | L-Cysteine (sazorense) + tRNA(Cys) (sazorense) + ATP (sazorense) + H2O (sazorense) <=> Diphosphate (sazorense) + L-Cysteinyl-tRNA(Cys) (sazorense) + AMP (sazorense) | cytoplasmic (sazorense) | - | - | -
R01073__cytop_sazorense: Anthranilate + 5-Phospho-alpha-D-ribose 1-diphosphate <=> N-(5-Phospho-D-ribosyl)anthranilate + Diphosphate (sazorense) | Anthranilate (sazorense) + 5-Phospho-alpha-D-ribose 1-diphosphate (sazorense) <=> Diphosphate (sazorense) + N-(5-Phospho-D-ribosyl)anthranilate (sazorense) | cytoplasmic (sazorense) | - | - | -
R02918__cytop_sazorense: ATP + L-Tyrosine + tRNA(Tyr) + H2O <=> AMP + Diphosphate + L-Tyrosyl-tRNA(Tyr) (sazorense) | tRNA(Tyr) (sazorense) + ATP (sazorense) + H2O (sazorense) + L-Tyrosine (sazorense) <=> Diphosphate (sazorense) + AMP (sazorense) + L-Tyrosyl-tRNA(Tyr) (sazorense) | cytoplasmic (sazorense) | - | - | -
R00966__cytop_sazorense: Uracil + 5-Phospho-alpha-D-ribose 1-diphosphate => UMP + Diphosphate (sazorense) | Diphosphate (sazorense) + UMP (sazorense) => Uracil (sazorense) + 5-Phospho-alpha-D-ribose 1-diphosphate (sazorense) | cytoplasmic (sazorense) | - | - | -
R01049__cytop_sazorense: ATP + D-Ribose 5-phosphate <=> AMP + 5-Phospho-alpha-D-ribose 1-diphosphate (sazorense) | D-Ribose 5-phosphate (sazorense) + ATP (sazorense) <=> AMP (sazorense) + 5-Phospho-alpha-D-ribose 1-diphosphate (sazorense) | cytoplasmic (sazorense) | - | - | -
R01071__cytop_sazorense: ATP + 5-Phospho-alpha-D-ribose 1-diphosphate <=> 1-(5-Phospho-D-ribosyl)-ATP + Diphosphate (sazorense) | ATP (sazorense) + 5-Phospho-alpha-D-ribose 1-diphosphate (sazorense) <=> 1-(5-Phospho-D-ribosyl)-ATP (sazorense) + Diphosphate (sazorense) | cytoplasmic (sazorense) | - | - | -
R03663__cytop_sazorense: ATP + L-Threonine + tRNA(Thr) + H2O <=> AMP + Diphosphate + L-Threonyl-tRNA(Thr) (sazorense) | L-Threonine (sazorense) + tRNA(Thr) (sazorense) + ATP (sazorense) + H2O (sazorense) <=> Diphosphate (sazorense) + AMP (sazorense) + L-Threonyl-tRNA(Thr) (sazorense) | cytoplasmic (sazorense) | - | - | -
R03657__cytop_sazorense: ATP + L-Leucine + tRNA(Leu) + H2O <=> AMP + Diphosphate + L-Leucyl-tRNA (sazorense) | L-Leucine (sazorense) + ATP (sazorense) + H2O (sazorense) + tRNA(Leu) (sazorense) <=> Diphosphate (sazorense) + AMP (sazorense) + L-Leucyl-tRNA (sazorense) | cytoplasmic (sazorense) | - | - | -
R03646__cytop_sazorense: ATP + L-Arginine + tRNA(Arg) + H2O <=> AMP + Diphosphate + L-Arginyl-tRNA(Arg) (sazorense) | ATP (sazorense) + L-Arginine (sazorense) + H2O (sazorense) + tRNA(Arg) (sazorense) <=> Diphosphate (sazorense) + L-Arginyl-tRNA(Arg) (sazorense) + AMP (sazorense) | cytoplasmic (sazorense) | - | - | -
R03647__cytop_sazorense: ATP + L-Aspartate + tRNA(Asn) + H2O <=> AMP + Diphosphate + L-Aspartyl-tRNA(Asn) (sazorense) | tRNA(Asn) (sazorense) + L-Aspartate (sazorense) + ATP (sazorense) + H2O (sazorense) <=> L-Aspartyl-tRNA(Asn) (sazorense) + Diphosphate (sazorense) + AMP (sazorense) | cytoplasmic (sazorense) | - | - | -